Biosynthesis of secondary metabolites - Escherichia coli O104:H4 2009EL-2050 (EAEC) (part 3 of 3)
KEGG pathway esm01110
Organism: Escherichia coli O104:H4 2009EL-2050 (EAEC) (Prokaryotes > Bacteria > Enterobacteria > Escherichia)
Genes are placed on KEGG's reference pathway by orthology. The organism may not use every step.

[Further reactions]
L-Glutamate 5-semialdehyde <=> L-Glutamyl 5-phosphate. L-Glutamate 5-semialdehyde + Orthophosphate + NADP+ <=> L-Glutamyl 5-phosphate + NADPH + H+ (R03313, EC 1.2.1.41). Catalysed by glutamate-5-semialdehyde dehydrogenase: proA (O3M_20150).
N-Acetyl-L-glutamate 5-semialdehyde <=> N-Acetyl-L-glutamate 5-phosphate. N-Acetyl-L-glutamate 5-semialdehyde + Orthophosphate + NADP+ <=> N-Acetyl-L-glutamate 5-phosphate + NADPH + H+ (R03443, EC 1.2.1.38). Catalysed by N-acetyl-gamma-glutamyl-phosphate reductase: argC (O3M_23960).
L-Ornithine <=> Putrescine. L-Ornithine <=> Putrescine + CO2 (R00670, EC 4.1.1.17). Catalysed by ornithine decarboxylase: O3M_04665, O3M_18165.
N-Methylputrescine <=> 1-Methylpyrrolinium. N-Methylputrescine + Oxygen + H+ <=> 1-Methylpyrrolinium + Hydrogen peroxide + Ammonia (R04027, EC 1.4.3.21). Catalysed by primary-amine oxidase: tynA.
S-Adenosylmethioninamine + Putrescine <=> Spermidine. S-Adenosylmethioninamine + Putrescine <=> 5'-Methylthioadenosine + Spermidine (R01920, EC 2.5.1.16). Catalysed by spermidine synthase: O3M_20860.
sn-Glycerol 3-phosphate <=> Glycerone phosphate. sn-Glycerol 3-phosphate + NAD+ <=> Glycerone phosphate + NADH + H+ (R00842, EC 1.1.1.94). Catalysed by glycerol-3-phosphate dehydrogenase (NAD(P)+): gpsA (O3M_00815).
sn-Glycerol 3-phosphate <=> Glycerone phosphate. sn-Glycerol 3-phosphate + NADP+ <=> Glycerone phosphate + NADPH + H+ (R00844, EC 1.1.1.94). Catalysed by glycerol-3-phosphate dehydrogenase (NAD(P)+): gpsA.
sn-Glycerol 3-phosphate <=> Glycerone phosphate. sn-Glycerol 3-phosphate + FAD <=> Glycerone phosphate + FADH2 (R00848, EC 1.1.5.3). Catalysed by glycerol-3-phosphate dehydrogenase: glpD (O3M_01980), glpA (O3M_08220); glycerol-3-phosphate dehydrogenase subunit B: O3M_08215; glycerol-3-phosphate dehydrogenase subunit C: glpC (O3M_08210).
sn-Glycerol 3-phosphate <=> 1-Acyl-sn-glycerol 3-phosphate. sn-Glycerol 3-phosphate + Acyl-CoA <=> 1-Acyl-sn-glycerol 3-phosphate + CoA (R00851, EC 2.3.1.15). Catalysed by glycerol-3-phosphate O-acyltransferase: O3M_23570.
sn-Glycerol 3-phosphate <=> 1-Acyl-sn-glycerol 3-phosphate. Acyl phosphate + sn-Glycerol 3-phosphate <=> 1-Acyl-sn-glycerol 3-phosphate + Orthophosphate (R12241, EC 2.3.1.275). Catalysed by acyl phosphate:glycerol-3-phosphate acyltransferase: O3M_03695.
D-Ribulose 5-phosphate <=> D-Xylulose 5-phosphate (R01529, EC 5.1.3.1). Catalysed by ribulose-phosphate 3-epimerase: O3M_02185.
2-Polyprenyl-6-methoxyphenol <=> 2-Polyprenyl-6-methoxy-1,4-benzoquinone. 2-Polyprenyl-6-methoxyphenol + Oxygen <=> 2-Polyprenyl-6-methoxy-1,4-benzoquinone + H2O (R08773, EC 1.14.13.-). Catalysed by 2-octaprenyl-6-methoxyphenol hydroxylase: O3M_04975.
2-Polyprenyl-6-methoxy-1,4-benzoquinone <=> 2-Polyprenyl-3-methyl-6-methoxy-1,4-benzoquinone. 2-Polyprenyl-6-methoxy-1,4-benzoquinone + S-Adenosyl-L-methionine <=> 2-Polyprenyl-3-methyl-6-methoxy-1,4-benzoquinone + S-Adenosyl-L-homocysteine (R08774). Catalysed by demethylmenaquinone methyltransferase / 2-methoxy-6-polyprenyl-1,4-benzoquinol methylase: ubiE.
2-Polyprenyl-3-methyl-6-methoxy-1,4-benzoquinone <=> 2-Polyprenyl-3-methyl-5-hydroxy-6-methoxy-1,4-benzoquinone. 2-Polyprenyl-3-methyl-6-methoxy-1,4-benzoquinone + Reduced acceptor + Oxygen <=> 2-Polyprenyl-3-methyl-5-hydroxy-6-methoxy-1,4-benzoquinone + Acceptor + H2O (R08775, EC 1.14.13.-). Catalysed by 3-demethoxyubiquinol 3-hydroxylase: ubiF.
D-Fructose 6-phosphate <=> D-Fructose 1,6-bisphosphate. ATP + D-Fructose 6-phosphate <=> ADP + D-Fructose 1,6-bisphosphate (R00756, EC 2.7.1.11). Catalysed by 6-phosphofructokinase 1: O3M_24205; 6-phosphofructokinase 2: O3M_11335.
D-Fructose 1,6-bisphosphate <=> Glycerone phosphate + D-Glyceraldehyde 3-phosphate (R01068, EC 4.1.2.13). Catalysed by fructose-bisphosphate aldolase, class II: O3M_04890; fructose-bisphosphate aldolase, class I: O3M_08925.
D-Glyceraldehyde 3-phosphate <=> Glycerone phosphate (R01015, EC 5.3.1.1). Catalysed by triosephosphate isomerase (TIM): tpiA (O3M_24190).
D-Glyceraldehyde 3-phosphate <=> 3-Phospho-D-glyceroyl phosphate. D-Glyceraldehyde 3-phosphate + Orthophosphate + NAD+ <=> 3-Phospho-D-glyceroyl phosphate + NADH + H+ (R01061, EC 1.2.1.12). Catalysed by glyceraldehyde 3-phosphate dehydrogenase (phosphorylating): gapA (O3M_11035), O3M_13380.
D-Glyceraldehyde 3-phosphate + D-Fructose 6-phosphate <=> D-Erythrose 4-phosphate + D-Xylulose 5-phosphate. D-Fructose 6-phosphate + D-Glyceraldehyde 3-phosphate <=> D-Erythrose 4-phosphate + D-Xylulose 5-phosphate (R01067, EC 2.2.1.1). Catalysed by transketolase: O3M_04820, O3M_07170.
D-Glyceraldehyde 3-phosphate + Sedoheptulose 7-phosphate <=> D-Xylulose 5-phosphate + D-Ribose 5-phosphate. Sedoheptulose 7-phosphate + D-Glyceraldehyde 3-phosphate <=> D-Ribose 5-phosphate + D-Xylulose 5-phosphate (R01641, EC 2.2.1.1). Catalysed by transketolase: O3M_04820, O3M_07170.
D-Ribose 5-phosphate <=> 5-Phospho-alpha-D-ribose 1-diphosphate. ATP + D-Ribose 5-phosphate <=> AMP + 5-Phospho-alpha-D-ribose 1-diphosphate (R01049, EC 2.7.6.1). Catalysed by ribose-phosphate pyrophosphokinase: O3M_14595.
D-Ribose 5-phosphate <=> D-Ribulose 5-phosphate (R01056, EC 5.3.1.6). Catalysed by ribose 5-phosphate isomerase A: O3M_04945; ribose 5-phosphate isomerase B: O3M_23340.
D-Glyceraldehyde 3-phosphate + Sedoheptulose 7-phosphate <=> D-Erythrose 4-phosphate + D-Fructose 6-phosphate. Sedoheptulose 7-phosphate + D-Glyceraldehyde 3-phosphate <=> D-Erythrose 4-phosphate + D-Fructose 6-phosphate (R08575, EC 2.2.1.2). Catalysed by transaldolase: O3M_07175, O3M_21400.
D-Fructose 6-phosphate <=> D-Fructose 1,6-bisphosphate. D-Fructose 1,6-bisphosphate + H2O <=> D-Fructose 6-phosphate + Orthophosphate (R00762, EC 3.1.3.11). Catalysed by fructose-1,6-bisphosphatase II: O3M_04840, glpX (O3M_24160); fructose-1,6-bisphosphatase I: O3M_22385.
2-Oxoadipate <=> Glutaryl-CoA. 2-Oxoadipate + CoA + NAD+ <=> Glutaryl-CoA + CO2 + NADH + H+ (R01933, EC 1.2.1.-). Catalysed by dihydrolipoyl dehydrogenase: O3M_20885; 2-oxoglutarate dehydrogenase E2 component (dihydrolipoamide succinyltransferase): O3M_17990.
Indole <=> L-Tryptophan. L-Serine + Indole <=> L-Tryptophan + H2O (R00674, EC 4.2.1.20). Catalysed by tryptophan synthase alpha chain: trpA; tryptophan synthase beta chain: O3M_14015.
S-Adenosyl-L-methionine <=> S-Adenosylmethioninamine. S-Adenosyl-L-methionine + H+ <=> S-Adenosylmethioninamine + CO2 (R00178, EC 4.1.1.50). Catalysed by S-adenosylmethionine decarboxylase: O3M_20865.
Shikimate <=> 3-Dehydroshikimate. Shikimate + NAD+ <=> 3-Dehydroshikimate + NADH + H+ (R06847, EC 1.1.1.282). Catalysed by quinate/shikimate dehydrogenase: O3M_11740.
L-Arginine <=> Agmatine. L-Arginine <=> Agmatine + CO2 (R00566, EC 4.1.1.19). Catalysed by arginine decarboxylase: O3M_23210; arginine decarboxylase: O3M_04800.
Agmatine <=> Putrescine. Agmatine + H2O <=> Putrescine + Urea (R01157, EC 3.5.3.11). Catalysed by agmatinase: O3M_04810.
Prephenate <=> 3-(4-Hydroxyphenyl)pyruvate. Prephenate + NAD+ <=> 3-(4-Hydroxyphenyl)pyruvate + CO2 + NADH + H+ (R01728, EC 1.3.1.12). Catalysed by chorismate mutase / prephenate dehydrogenase: tyrA.
Isocitrate <=> Oxalosuccinate. Isocitrate + NADP+ <=> Oxalosuccinate + NADPH + H+ (R01899, EC 1.1.1.42). Catalysed by isocitrate dehydrogenase: O3M_14855.
Oxalosuccinate <=> 2-Oxoglutarate. Oxalosuccinate <=> 2-Oxoglutarate + CO2 (R00268, EC 1.1.1.42). Catalysed by isocitrate dehydrogenase: O3M_14855.
(S)-Malate <=> Oxaloacetate. (S)-Malate + Quinone <=> Oxaloacetate + Hydroquinone (R00361, EC 1.1.5.4). Catalysed by malate dehydrogenase (quinone): O3M_08345.
(S)-Malate <=> Fumarate. (S)-Malate <=> Fumarate + H2O (R01082, EC 4.2.1.2). Catalysed by fumarate hydratase D: O3M_11825; fumarate hydratase, class I: O3M_12140, O3M_23185; fumarate hydratase, class II: fumC (O3M_12145); fumarate hydratase E: O3M_04845.
D-Glucose 1-phosphate <=> alpha-D-Glucose 6-phosphate (R00959, EC 5.4.2.2). Catalysed by phosphoglucomutase: O3M_18175.
alpha-D-Glucose 6-phosphate <=> beta-D-Glucose 6-phosphate (R02739, EC 5.1.3.15, 5.3.1.9). Catalysed by glucose-6-phosphate 1-epimerase: O3M_11030; glucose-6-phosphate isomerase: pgi (O3M_23660).
beta-D-Glucose 6-phosphate <=> D-Glucono-1,5-lactone 6-phosphate. beta-D-Glucose 6-phosphate + NADP+ <=> D-Glucono-1,5-lactone 6-phosphate + NADPH + H+ (R02736, EC 1.1.1.363, 1.1.1.49). Catalysed by glucose-6-phosphate 1-dehydrogenase: O3M_10650.
D-Glucono-1,5-lactone 6-phosphate <=> 6-Phospho-D-gluconate. D-Glucono-1,5-lactone 6-phosphate + H2O <=> 6-Phospho-D-gluconate (R02035, EC 3.1.1.31). Catalysed by 6-phosphogluconolactonase: O3M_17815.
6-Phospho-D-gluconate <=> D-Ribulose 5-phosphate. 6-Phospho-D-gluconate + NADP+ <=> D-Ribulose 5-phosphate + CO2 + NADPH + H+ (R01528, EC 1.1.1.44). Catalysed by 6-phosphogluconate dehydrogenase: O3M_09235.
6-Phospho-D-gluconate <=> D-Ribulose 5-phosphate. 6-Phospho-D-gluconate + NAD+ <=> D-Ribulose 5-phosphate + CO2 + NADH + H+ (R10221, EC 1.1.1.343). Catalysed by 6-phosphogluconate dehydrogenase: O3M_09235.
beta-D-Glucose 6-phosphate <=> D-Glucono-1,5-lactone 6-phosphate. beta-D-Glucose 6-phosphate + NAD+ <=> D-Glucono-1,5-lactone 6-phosphate + NADH + H+ (R10907, EC 1.1.1.363). Catalysed by glucose-6-phosphate 1-dehydrogenase: O3M_10650.
alpha-D-Glucose 6-phosphate <=> beta-D-Fructose 6-phosphate (R02740, EC 5.3.1.9). Catalysed by glucose-6-phosphate isomerase: pgi.
alpha-D-Glucose 6-phosphate <=> D-Fructose 6-phosphate (R13199, EC 5.3.1.9). Catalysed by glucose-6-phosphate isomerase: pgi.
D-Glucose 1-phosphate <=> D-Glucose 6-phosphate (R08639, EC 5.4.2.2). Catalysed by phosphoglucomutase: O3M_18175.
D-Glucose 6-phosphate <=> D-Glucose. ATP + D-Glucose <=> ADP + D-Glucose 6-phosphate (R00299, EC 2.7.1.2). Catalysed by glucokinase: glk (O3M_07480).
D-Gluconic acid <=> 6-Phospho-D-gluconate. ATP + D-Gluconic acid <=> ADP + 6-Phospho-D-gluconate (R01737, EC 2.7.1.12). Catalysed by gluconokinase: gntK (O3M_01915), idnK (O3M_22195).
D-Glucose <=> D-Glucono-1,5-lactone. D-Glucose + Ubiquinone <=> D-Glucono-1,5-lactone + Ubiquinol (R06620, EC 1.1.5.2). Catalysed by quinoprotein glucose dehydrogenase: O3M_20845.
D-Glucose 6-phosphate <=> D-Fructose 6-phosphate (R00771, EC 5.3.1.9). Catalysed by glucose-6-phosphate isomerase: pgi.
1D-myo-Inositol 3-phosphate <=> myo-Inositol. 1D-myo-Inositol 3-phosphate + H2O <=> myo-Inositol + Orthophosphate (R01187, EC 3.1.3.25). Catalysed by myo-inositol-1(or 4)-monophosphatase: O3M_06795.
Starch <=> D-Glucose 1-phosphate. Starch + Orthophosphate <=> Amylose + D-Glucose 1-phosphate (R02111, EC 2.4.1.1). Catalysed by glycogen phosphorylase: O3M_01955, O3M_02020; 4-alpha-glucanotransferase: malQ (O3M_02025).
Starch <=> Maltose + Dextrin. Starch <=> Dextrin + Maltose (R02112, EC 3.2.1.1). Catalysed by alpha-amylase: O3M_09955.
Maltodextrin <=> Maltose. Maltodextrin + H2O <=> Maltose (R11262, EC 3.2.1.1). Catalysed by alpha-amylase: O3M_09955.
alpha,alpha-Trehalose <=> D-Glucose. alpha,alpha-Trehalose + H2O <=> 2 D-Glucose (R00010, EC 3.2.1.28). Catalysed by alpha,alpha-trehalase: treF (O3M_01330), treA (O3M_14650).
L-Homoserine <=> O-Succinyl-L-homoserine. Succinyl-CoA + L-Homoserine <=> CoA + O-Succinyl-L-homoserine (R01777, EC 2.3.1.46). Catalysed by homoserine O-succinyltransferase/O-acetyltransferase: O3M_23735.
O-Succinyl-L-homoserine <=> Succinate + L-Cystathionine. O-Succinyl-L-homoserine + L-Cysteine <=> L-Cystathionine + Succinate (R03260, EC 2.5.1.48). Catalysed by cystathionine gamma-synthase: O3M_24060.
Succinate <=> Succinyl-CoA. ATP + Succinate + CoA <=> ADP + Orthophosphate + Succinyl-CoA (R00405, EC 6.2.1.5). Catalysed by succinyl-CoA synthetase alpha subunit: O3M_17980; succinyl-CoA synthetase beta subunit: sucC (O3M_17985).
Succinate <=> Fumarate. Quinone + Succinate <=> Hydroquinone + Fumarate (R02164, EC 1.3.5.1). Catalysed by succinate dehydrogenase flavoprotein subunit: sdhA (O3M_18005); succinate dehydrogenase iron-sulfur subunit: sdhB (O3M_18000); succinate dehydrogenase cytochrome b subunit: sdhC (O3M_18015); succinate dehydrogenase membrane anchor subunit: sdhD (O3M_18010); succinate dehydrogenase flavoprotein subunit: O3M_22765; succinate dehydrogenase iron-sulfur subunit: O3M_22770; succinate dehydrogenase subunit C: O3M_22775; succinate dehydrogenase subunit D: O3M_22780.
L-Threonine <=> Glycine. L-Threonine <=> Glycine + Acetaldehyde (R00751, EC 4.1.2.48). Catalysed by threonine aldolase: O3M_16970.
L-Threonine <=> 2-Oxobutanoate. L-Threonine <=> 2-Oxobutanoate + Ammonia (R00996, EC 4.3.1.19). Catalysed by threonine dehydratase: O3M_03395, O3M_24925.
Fe-coproporphyrin III <=> Coproporphyrin III. Fe-coproporphyrin III + 2 H+ <=> Coproporphyrin III + Fe2+ (R11329, EC 4.99.1.9). Catalysed by protoporphyrin/coproporphyrin ferrochelatase: hemH.
Aminofructose 6-phosphate <=> Iminoerythrose 4-phosphate. Aminofructose 6-phosphate + D-Ribose 5-phosphate <=> Iminoerythrose 4-phosphate + Sedoheptulose 7-phosphate (R06590, EC 2.2.1.1). Catalysed by transketolase: O3M_04820, O3M_07170.
Cadaverine <=> 5-Aminopentanal. Cadaverine + H2O + Oxygen <=> 5-Aminopentanal + Ammonia + Hydrogen peroxide (R06740, EC 1.4.3.21). Catalysed by primary-amine oxidase: tynA.
AMP <=> ADP. ATP + AMP <=> 2 ADP (R00127, EC 2.7.4.3). Catalysed by adenylate kinase: adk (O3M_19095).
IMP <=> 1-(5'-Phosphoribosyl)-5-formamido-4-imidazolecarboxamide. IMP + H2O <=> 1-(5'-Phosphoribosyl)-5-formamido-4-imidazolecarboxamide (R01127, EC 3.5.4.10). Catalysed by phosphoribosylaminoimidazolecarboxamide formyltransferase / IMP cyclohydrolase: purH (O3M_23745).
IMP <=> Xanthosine 5'-phosphate. IMP + NAD+ + H2O <=> Xanthosine 5'-phosphate + NADH + H+ (R01130, EC 1.1.1.205). Catalysed by IMP dehydrogenase: O3M_06920.
Xanthosine 5'-phosphate <=> Xanthine. Xanthosine 5'-phosphate + Diphosphate <=> Xanthine + 5-Phospho-alpha-D-ribose 1-diphosphate (R02142, EC 2.4.2.22, 2.4.2.8). Catalysed by hypoxanthine phosphoribosyltransferase: O3M_20840; xanthine phosphoribosyltransferase: O3M_20175.
Xanthosine 5'-phosphate <=> Xanthosine. Xanthosine 5'-phosphate + H2O <=> Xanthosine + Orthophosphate (R02719, EC 3.1.3.5). Catalysed by 5'-nucleotidase: O3M_18245; 5'/3'-nucleotidase: surE (O3M_05855); 5'-nucleotidase / UDP-sugar diphosphatase: ushA (O3M_19065).
Xanthosine <=> Xanthine. Xanthosine + Orthophosphate <=> Xanthine + alpha-D-Ribose 1-phosphate (R02297, EC 2.4.2.1). Catalysed by purine-nucleoside phosphorylase: O3M_07420; purine-nucleoside phosphorylase: deoD (O3M_21525); purine/pyrimidine-nucleoside phosphorylase: O3M_19540.
L-Asparagine <=> L-Aspartate. ATP + L-Aspartate + Ammonia <=> AMP + Diphosphate + L-Asparagine (R00483, EC 6.3.1.1). Catalysed by aspartate--ammonia ligase: O3M_25020.
L-Asparagine <=> L-Aspartate. L-Asparagine + H2O <=> L-Aspartate + Ammonia (R00485, EC 3.5.1.1). Catalysed by L-asparaginase: ansB (O3M_04710), ansA (O3M_11095); L-asparaginase / beta-aspartyl-peptidase: O3M_17180.
Sulfate <=> Adenylyl sulfate. ATP + Sulfate <=> Diphosphate + Adenylyl sulfate (R00529, EC 2.7.7.4). Catalysed by sulfate adenylyltransferase subunit 1: cysN (O3M_05820); sulfate adenylyltransferase subunit 2: O3M_05815.
L-Asparagine <=> L-Aspartate. ATP + L-Aspartate + L-Glutamine + H2O <=> AMP + Diphosphate + L-Asparagine + L-Glutamate (R00578, EC 6.3.5.4). Catalysed by asparagine synthase (glutamine-hydrolysing): asnB (O3M_18250).
N-Acetylornithine <=> L-Ornithine. N-Acetylornithine + H2O <=> Acetate + L-Ornithine (R00669, EC 3.5.1.16). Catalysed by acetylornithine deacetylase: O3M_23965.
Ethanol <=> Acetaldehyde. Ethanol + NADP+ <=> Acetaldehyde + NADPH + H+ (R00746, EC 1.1.1.2). Catalysed by alcohol/geraniol dehydrogenase (NADP+): O3M_22190; alcohol dehydrogenase (NADP+): O3M_19830.
Ethanol <=> Acetaldehyde. Ethanol + NAD+ <=> Acetaldehyde + NADH + H+ (R00754, EC 1.1.1.1). Catalysed by S-(hydroxymethyl)glutathione dehydrogenase / alcohol dehydrogenase: O3M_19680; alcohol dehydrogenase: O3M_07230; acetaldehyde dehydrogenase / alcohol dehydrogenase: O3M_14420; alcohol dehydrogenase, propanol-preferring: O3M_13070; alcohol dehydrogenase: O3M_00930.
5-Phosphoribosylamine <=> 5-Phospho-alpha-D-ribose 1-diphosphate. 5-Phosphoribosylamine + Diphosphate + L-Glutamate <=> L-Glutamine + 5-Phospho-alpha-D-ribose 1-diphosphate + H2O (R01072, EC 2.4.2.14). Catalysed by amidophosphoribosyltransferase: O3M_07885.
L-Leucine <=> 4-Methyl-2-oxopentanoate. L-Leucine + 2-Oxoglutarate <=> 4-Methyl-2-oxopentanoate + L-Glutamate (R01090, EC 2.6.1.42). Catalysed by branched-chain amino acid aminotransferase: O3M_24935.
Phenyllactate <=> Phenylpyruvate. Phenyllactate + NAD+ <=> Phenylpyruvate + NADH + H+ (R01370, EC 1.1.1.237). Catalysed by hydroxycarboxylate dehydrogenase B: O3M_17315.
Phenyllactate <=> Phenylpyruvate. Phenyllactate + NADP+ <=> Phenylpyruvate + NADPH + H+ (R01371, EC 1.1.1.237). Catalysed by hydroxycarboxylate dehydrogenase B: O3M_17315.
alpha-D-Glucose <=> beta-D-Glucose (R01602, EC 5.1.3.3). Catalysed by aldose 1-epimerase: galM (O3M_17870), O3M_24390.
beta-D-Glucose <=> beta-D-Glucose 6-phosphate. ATP + beta-D-Glucose <=> ADP + beta-D-Glucose 6-phosphate (R01600, EC 2.7.1.2). Catalysed by glucokinase: glk.
Apo-[acyl-carrier protein] <=> Acyl-carrier protein. CoA + Apo-[acyl-carrier protein] <=> Adenosine 3',5'-bisphosphate + Acyl-carrier protein (R01625, EC 2.7.8.7). Catalysed by holo-[acyl-carrier protein] synthase: acpS (O3M_06640); enterobactin synthetase component D / holo-[acyl-carrier protein] synthase: O3M_18660.
alpha-D-Glucose <=> alpha-D-Glucose 6-phosphate. ATP + alpha-D-Glucose <=> ADP + alpha-D-Glucose 6-phosphate (R01786, EC 2.7.1.2). Catalysed by glucokinase: glk.
(S)-3-Hydroxybutanoyl-CoA <=> Acetoacetyl-CoA. (S)-3-Hydroxybutanoyl-CoA + NAD+ <=> Acetoacetyl-CoA + NADH + H+ (R01975, EC 1.1.1.35). Catalysed by 3-hydroxyacyl-CoA dehydrogenase / enoyl-CoA hydratase / 3-hydroxybutyryl-CoA epimerase: fadJ (O3M_07740); 3-hydroxyacyl-CoA dehydrogenase / enoyl-CoA hydratase / 3-hydroxybutyryl-CoA epimerase / enoyl-CoA isomerase: fadB (O3M_24555).
N-Acetylornithine <=> N-Acetyl-L-glutamate 5-semialdehyde. N-Acetylornithine + 2-Oxoglutarate <=> N-Acetyl-L-glutamate 5-semialdehyde + L-Glutamate (R02283, EC 2.6.1.11). Catalysed by acetylornithine/N-succinyldiaminopimelate aminotransferase: argD (O3M_02315).
Bilirubin beta-diglucuronide <=> D-Urobilinogen. Bilirubin beta-diglucuronide + 2 H2O + 3 Reduced acceptor <=> D-Urobilinogen + 2 D-Glucuronate + 3 Acceptor (R04979, EC 3.2.1.31). Catalysed by beta-glucuronidase: O3M_12115.
Prunasin <=> Mandelonitrile. Prunasin + H2O <=> Mandelonitrile + D-Glucose (R02558, EC 3.2.1.21). Catalysed by beta-glucosidase: O3M_08735.
Prunasin <=> Amygdalin. Prunasin + D-Glucose <=> Amygdalin + H2O (R02985, EC 3.2.1.21). Catalysed by beta-glucosidase: O3M_08735.
(S)-3-Hydroxybutanoyl-CoA <=> Crotonoyl-CoA. (S)-3-Hydroxybutanoyl-CoA <=> Crotonoyl-CoA + H2O (R03026, EC 4.2.1.17). Catalysed by enoyl-CoA hydratase: O3M_13480; 3-hydroxyacyl-CoA dehydrogenase / enoyl-CoA hydratase / 3-hydroxybutyryl-CoA epimerase: fadJ; 3-hydroxyacyl-CoA dehydrogenase / enoyl-CoA hydratase / 3-hydroxybutyryl-CoA epimerase / enoyl-CoA isomerase: fadB.
(R)-3-(4-Hydroxyphenyl)lactate <=> 3-(4-Hydroxyphenyl)pyruvate. (R)-3-(4-Hydroxyphenyl)lactate + NAD+ <=> 3-(4-Hydroxyphenyl)pyruvate + NADH + H+ (R03337, EC 1.1.1.237). Catalysed by hydroxycarboxylate dehydrogenase B: O3M_17315.
(R)-3-(4-Hydroxyphenyl)lactate <=> 3-(4-Hydroxyphenyl)pyruvate. (R)-3-(4-Hydroxyphenyl)lactate + NADP+ <=> 3-(4-Hydroxyphenyl)pyruvate + NADPH + H+ (R03339, EC 1.1.1.237). Catalysed by hydroxycarboxylate dehydrogenase B: O3M_17315.
5-Phosphoribosylamine <=> 5'-Phosphoribosylglycinamide. ATP + 5-Phosphoribosylamine + Glycine <=> ADP + Orthophosphate + 5'-Phosphoribosylglycinamide (R04144, EC 6.3.4.13). Catalysed by phosphoribosylamine---glycine ligase: O3M_23750.
5'-Phosphoribosylglycinamide <=> 5'-Phosphoribosyl-N-formylglycinamide. 10-Formyltetrahydrofolate + 5'-Phosphoribosylglycinamide <=> Tetrahydrofolate + 5'-Phosphoribosyl-N-formylglycinamide (R04325, EC 2.1.2.2). Catalysed by phosphoribosylglycinamide formyltransferase 1: purN (O3M_06965).
5'-Phosphoribosyl-N-formylglycinamide <=> 2-(Formamido)-N1-(5'-phosphoribosyl)acetamidine. ATP + 5'-Phosphoribosyl-N-formylglycinamide + L-Glutamine + H2O <=> ADP + Orthophosphate + 2-(Formamido)-N1-(5'-phosphoribosyl)acetamidine + L-Glutamate (R04463, EC 6.3.5.3). Catalysed by phosphoribosylformylglycinamidine synthase: O3M_06675.
2-(Formamido)-N1-(5'-phosphoribosyl)acetamidine <=> Aminoimidazole ribotide. ATP + 2-(Formamido)-N1-(5'-phosphoribosyl)acetamidine <=> ADP + Orthophosphate + Aminoimidazole ribotide (R04208, EC 6.3.3.1). Catalysed by phosphoribosylformylglycinamidine cyclo-ligase: O3M_06970.
Aminoimidazole ribotide <=> 5-Carboxyamino-1-(5-phospho-D-ribosyl)imidazole. ATP + Aminoimidazole ribotide + HCO3- <=> ADP + Orthophosphate + 5-Carboxyamino-1-(5-phospho-D-ribosyl)imidazole (R07404, EC 6.3.4.18). Catalysed by 5-(carboxyamino)imidazole ribonucleotide synthase: O3M_18865.
5-Carboxyamino-1-(5-phospho-D-ribosyl)imidazole <=> 1-(5-Phospho-D-ribosyl)-5-amino-4-imidazolecarboxylate (R07405, EC 5.4.99.18). Catalysed by 5-(carboxyamino)imidazole ribonucleotide mutase: O3M_18860.
1-(5-Phospho-D-ribosyl)-5-amino-4-imidazolecarboxylate <=> 1-(5'-Phosphoribosyl)-5-amino-4-(N-succinocarboxamide)-imidazole. ATP + 1-(5-Phospho-D-ribosyl)-5-amino-4-imidazolecarboxylate + L-Aspartate <=> ADP + Orthophosphate + 1-(5'-Phosphoribosyl)-5-amino-4-(N-succinocarboxamide)-imidazole (R04591, EC 6.3.2.6). Catalysed by phosphoribosylaminoimidazole-succinocarboxamide synthase: O3M_07100.
1-(5'-Phosphoribosyl)-5-amino-4-(N-succinocarboxamide)-imidazole <=> 1-(5'-Phosphoribosyl)-5-amino-4-imidazolecarboxamide. 1-(5'-Phosphoribosyl)-5-amino-4-(N-succinocarboxamide)-imidazole <=> Fumarate + 1-(5'-Phosphoribosyl)-5-amino-4-imidazolecarboxamide (R04559, EC 4.3.2.2). Catalysed by adenylosuccinate lyase: O3M_14880.
1-(5'-Phosphoribosyl)-5-amino-4-imidazolecarboxamide <=> 1-(5'-Phosphoribosyl)-5-formamido-4-imidazolecarboxamide. 10-Formyltetrahydrofolate + 1-(5'-Phosphoribosyl)-5-amino-4-imidazolecarboxamide <=> Tetrahydrofolate + 1-(5'-Phosphoribosyl)-5-formamido-4-imidazolecarboxamide (R04560, EC 2.1.2.3). Catalysed by phosphoribosylaminoimidazolecarboxamide formyltransferase / IMP cyclohydrolase: purH.
5'-Phosphoribosylglycinamide <=> 5'-Phosphoribosyl-N-formylglycinamide. Formate + ATP + 5'-Phosphoribosylglycinamide <=> ADP + Orthophosphate + 5'-Phosphoribosyl-N-formylglycinamide (R06974, EC 6.3.1.21). Catalysed by phosphoribosylglycinamide formyltransferase 2: purT (O3M_10665).
(2S,3S)-3-Hydroxy-2-methylbutanoyl-CoA <=> 2-Methylacetoacetyl-CoA. (2S,3S)-3-Hydroxy-2-methylbutanoyl-CoA + NAD+ <=> 2-Methylacetoacetyl-CoA + NADH + H+ (R04203, EC 1.1.1.35). Catalysed by 3-hydroxyacyl-CoA dehydrogenase / enoyl-CoA hydratase / 3-hydroxybutyryl-CoA epimerase: fadJ; 3-hydroxyacyl-CoA dehydrogenase / enoyl-CoA hydratase / 3-hydroxybutyryl-CoA epimerase / enoyl-CoA isomerase: fadB.
(2S,3S)-3-Hydroxy-2-methylbutanoyl-CoA <=> 2-Methylbut-2-enoyl-CoA. (2S,3S)-3-Hydroxy-2-methylbutanoyl-CoA <=> 2-Methylbut-2-enoyl-CoA + H2O (R04204, EC 4.2.1.17). Catalysed by enoyl-CoA hydratase: O3M_13480; 3-hydroxyacyl-CoA dehydrogenase / enoyl-CoA hydratase / 3-hydroxybutyryl-CoA epimerase: fadJ; 3-hydroxyacyl-CoA dehydrogenase / enoyl-CoA hydratase / 3-hydroxybutyryl-CoA epimerase / enoyl-CoA isomerase: fadB.
2-Octaprenyl-6-methoxy-1,4-benzoquinone <=> 2-Octaprenyl-3-methyl-6-methoxy-1,4-benzoquinone. 2-Octaprenyl-6-methoxy-1,4-benzoquinone + S-Adenosyl-L-methionine <=> 2-Octaprenyl-3-methyl-6-methoxy-1,4-benzoquinone + S-Adenosyl-L-homocysteine (R04990). Catalysed by demethylmenaquinone methyltransferase / 2-methoxy-6-polyprenyl-1,4-benzoquinol methylase: ubiE.
2-Octaprenyl-3-methyl-5-hydroxy-6-methoxy-1,4-benzoquinone <=> Ubiquinone-8. 2-Octaprenyl-3-methyl-5-hydroxy-6-methoxy-1,4-benzoquinone + S-Adenosyl-L-methionine <=> Ubiquinone-8 + S-Adenosyl-L-homocysteine (R05614, EC 2.1.1.64). Catalysed by 2-polyprenyl-6-hydroxyphenyl methylase / 3-demethylubiquinone-9 3-methyltransferase: O3M_08270.
Links Sinigrin and Sinigrin-6-phosphate. Sinigrin + Protein N(pi)-phospho-L-histidine <=> Sinigrin-6-phosphate + Protein histidine (R13791, EC 2.7.1.-). Catalysed by beta-glucoside PTS system EIICBA component: O3M_25155.
UDP-glucose <=> D-Glucose 1-phosphate. UTP + D-Glucose 1-phosphate <=> Diphosphate + UDP-glucose (R00289, EC 2.7.7.9). Catalysed by UTP--glucose-1-phosphate uridylyltransferase: O3M_09185, O3M_14450.
D-Fructose <=> D-Fructose 6-phosphate. ATP + D-Fructose <=> ADP + D-Fructose 6-phosphate (R00760, EC 2.7.1.4). Catalysed by fructokinase: O3M_07610, O3M_19525.
Sucrose <=> D-Fructose. Sucrose + H2O <=> D-Fructose + D-Glucose (R00801, EC 3.2.1.20, 3.2.1.26). Catalysed by alpha-glucosidase: O3M_19485; beta-fructofuranosidase: O3M_07605.
UDP-glucose <=> alpha,alpha'-Trehalose 6-phosphate. UDP-glucose + alpha-D-Glucose 6-phosphate <=> UDP + alpha,alpha'-Trehalose 6-phosphate (R02737, EC 2.4.1.15). Catalysed by trehalose 6-phosphate synthase: O3M_10095.
alpha,alpha'-Trehalose 6-phosphate <=> alpha,alpha-Trehalose. alpha,alpha'-Trehalose 6-phosphate + H2O <=> alpha,alpha-Trehalose + Orthophosphate (R02778, EC 3.1.3.12). Catalysed by trehalose 6-phosphate phosphatase: O3M_10090.
Enzyme N6-(dihydrolipoyl)lysine + NAD+ <=> Enzyme N6-(lipoyl)lysine + NADH + H+ (R07618, EC 1.8.1.4). Catalysed by dihydrolipoyl dehydrogenase: O3M_20885.
Sinigrin-6-phosphate + H2O <=> Allyl isothiocyanate + Sulfate + D-Glucose 6-phosphate (R13792, EC 3.2.1.86). Catalysed by 6-phospho-beta-glucosidase: O3M_05005, O3M_06040, celA (O3M_12770), O3M_25160.

[Other genes on the map]
glpE (O3M_01985): thiosulfate sulfurtransferase [K02439; EC 2.8.1.1]
O3M_15085: putative phosphate acyltransferase [K03621; EC 2.3.1.274]
O3M_03190: lipid carrier protein [K24843]

[Modules complete in this genome]
Valine/isoleucine biosynthesis, pyruvate => valine / 2-oxobutanoate => isoleucine (M00019)
Cysteine biosynthesis, serine => cysteine (M00021)
Shikimate pathway, phosphoenolpyruvate + erythrose-4P => chorismate (M00022)
Tryptophan biosynthesis, chorismate => tryptophan (M00023)
Phenylalanine biosynthesis, chorismate => phenylpyruvate => phenylalanine (M00024)
Riboflavin biosynthesis, plants and bacteria, GTP => riboflavin/FMN/FAD (M00125)
C10-C20 isoprenoid biosynthesis, bacteria (M00364)
Histidine biosynthesis, PRPP => histidine (M00026)
Glyoxylate cycle (M00012)
Menaquinone biosynthesis, chorismate (+ polyprenyl-PP) => menaquinol (M00116)
Ubiquinone biosynthesis, prokaryotes, chorismate (+ polyprenyl-PP) => ubiquinol (M00117)
Pantothenate biosynthesis, valine/L-aspartate => pantothenate (M00119)
Threonine biosynthesis, aspartate => homoserine => threonine (M00018)
Heme biosynthesis, plants and bacteria, glutamate => heme (M00121)
C5 isoprenoid biosynthesis, non-mevalonate pathway (M00096)
Leucine biosynthesis, 2-oxoisovalerate => 2-oxoisocaproate (M00432)
Siroheme biosynthesis, glutamyl-tRNA => siroheme (M00846)
Aerobactin biosynthesis, lysine => aerobactin (M00918)
Ubiquinone biosynthesis, O2-independent, prokaryotes, chorismate (+ polyprenyl-PP) => ubiquinol (M00989)
